Valine, leucine and isoleucine degradation in Helicobacter pylori (strain 51)
Subsystem of Path2Models BMID000000142486, a genome-scale metabolic model of Helicobacter pylori (strain 51). It holds 9 reactions and 12 genes.
The model assigns no subsystems; reactions are grouped by the KEGG pathway of their KEGG reaction, so a group may be only a fragment of its pathway. Arrows are two-way because the pipeline did not curate directions.

- acetoacetate + succinyl-CoA(5-) <-> acetoacetyl-CoA(4-) + succinate(2-) in the intracellular. succinyl-CoA:acetoacetate CoA-transferase (EC 2.8.3.5), encoded by KHP_0630 or KHP_0631. KEGG R00410.
- CoA + acetoacetyl-CoA(4-) <-> 2 acetyl-CoA(4-) in the intracellular. Acetyl-CoA:acetyl-CoA C-acetyltransferase (EC 2.3.1.16, 2.3.1.9), encoded by KHP_0632. KEGG R00238.
- H2O + L-isoleucine zwitterion + dioxygen <-> NH4(+) + hydrogen peroxide + (S)-3-methyl-2-oxovalerate in the intracellular. L-Isoleucine:oxygen oxidoreductase (deaminating) (EC 1.4.3.2), encoded by KHP_1319. KEGG R02197.
- 2-oxoglutarate + L-isoleucine zwitterion <-> (S)-3-methyl-2-oxovalerate + L-glutamate in the intracellular. L-Isoleucine:2-oxoglutarate aminotransferase (EC 2.6.1.42, 2.6.1.67), encoded by KHP_1319. KEGG R02199.
- 3-methyl-2-oxobutanoate + L-glutamate <-> L-valine zwitterion + 2-oxoglutarate in the intracellular. L-Valine:2-oxoglutarate aminotransferase (EC 2.6.1.42, 2.6.1.6), encoded by KHP_1319. KEGG R01214.
- 4-methyl-2-oxopentanoate + L-glutamate <-> L-leucine zwitterion + 2-oxoglutarate in the intracellular. L-Leucine:2-oxoglutarate aminotransferase (EC 2.6.1.42, 2.6.1.6, 2.6.1.67), encoded by KHP_1319. KEGG R01090.
- H(+) + NADH(2-) + NH4(+) + 4-methyl-2-oxopentanoate <-> L-leucine zwitterion + H2O + NAD(+) in the intracellular. L-leucine:NAD+ oxidoreductase (deaminating) (EC 1.4.1.9), encoded by KHP_1319. KEGG R01088.
- H(+) + NADH(2-) + NH4(+) + 3-methyl-2-oxobutanoate <-> L-valine zwitterion + H2O + NAD(+) in the intracellular. L-Valine:NAD+ oxidoreductase(deaminating) (EC 1.4.1.23, 1.4.1.9), encoded by KHP_1319. KEGG R01434.
- H(+) + NADH(2-) + Enzyme N6-(lipoyl)lysine <-> dihydrolipoylprotein + NAD(+) in the intracellular. enzyme N6-(dihydrolipoyl)lysine:NAD+ oxidoreductase (EC 1.8.1.4), encoded by KHP_0726 or KHP_0727 or KHP_0728 or KHP_0729 or KHP_1009 or KHP_1010 or KHP_1011 or KHP_1012. KEGG R07618.

Genes: KHP_0632, KHP_0630, KHP_0631, KHP_1319, KHP_0726, KHP_0727, KHP_0728, KHP_0729, KHP_1009, KHP_1010, KHP_1011, KHP_1012